Pyruvate metabolism in Bacteroides caccae CL03T12C61
Subsystem of 997873.77 (emmamglass/PATHGENN), a genome-scale metabolic model of Bacteroides caccae CL03T12C61. It holds 13 reactions and 17 genes.
The model file names no subsystems; reactions are grouped by the subsystem or pathway that their identifiers have in BiGG, VMH, KEGG or MetaCyc, so a group may be only a fragment of its pathway.
Gene identifiers with a prefix, such as bcac:CGC64_11675, appear to be sequence matches in KEGG and can belong to other species.

1. Glyoxalase Ii (rxn33079_c), EC 3.1.2.6
   (R)-S-Lactoylglutathione + H2O ⇌ H+ + D-Lactate + GSH  (cytosol)
   Genes: bcac:CGC64_11675 or pvr:PverR02_11565 or sht:KO02_11535 or mhw:ACT01_00525

2. (R)-S-Lactoylglutathione methylglyoxal-lyase (isomerizing) (rxn38132_c), EC 4.4.1.5
   (R)-S-Lactoylglutathione ⇌ GSH + 2-Oxopropanal  (cytosol)
   Genes: bun:Bun01g_19980 or bcac:CGC64_16165

3. D-Lactate Dehydrogenase (rxn34235_c), EC 1.1.1.28
   NAD + D-Lactate ⇌ NADH + Pyruvate + H+  (cytosol)
   Genes: bcac:CGC64_16140

4. Malate Dehydrogenase (Oxaloacetate Decarboxylating) (Nadp+) (rxn27983_c), EC 1.1.1.40
   NADP + L-Malate ⇌ NADPH + CO2 + Pyruvate  (cytosol)
   Genes: bcac:CGC64_17690

5. Pyruvate Formate Lyase (rxn34258_c), EC 2.3.1.54
   CoA + Pyruvate ⇌ Acetyl-CoA + Formate  (cytosol)
   Genes: bcac:CGC64_09565

6. Acetyl Adenylate:Coa Acetyltransferase (rxn33484_c), EC 6.2.1.1
   CoA + Acetyl adenylate ⇌ AMP + Acetyl-CoA + H+  (cytosol)
   Genes: bcac:CGC64_05675 or rch:RUM_09930

7. Acetyl-CoA hydrolase (rxn30335_c), EC 3.1.2.1
   H2O + Acetyl-CoA → CoA + Acetate + H+  (cytosol)
   Genes: aex:Astex_0115

8. ATP:acetate adenylyltransferase (rxn32413_c), EC 6.2.1.1
   Acetate + ATP → PPi + Acetyl adenylate  (cytosol)
   Genes: bcac:CGC64_05675 or rch:RUM_09930

9. Pyruvate:Ubiquinone Oxidoreductase (rxn02253_c), EC 1.2.5.1
   Ferricytochrome b1 + H2O + Pyruvate ⇌ Ferrocytochrome b1 + CO2 + Acetate + 2 H+  (cytosol)
   Genes: bcac:CGC64_17040

10. NTP:pyruvate O2-phosphotransferase (rxn01667_c), EC 2.7.1.40
   NTP + Pyruvate ⇌ NDP + Phosphoenolpyruvate + H+  (cytosol)
   Genes: bcac:CGC64_02635

11. Ppdk (rxn20655_c), EC 2.7.9.1
   ATP + Phosphate + Pyruvate → PPi + AMP + Phosphoenolpyruvate + 2 H+  (cytosol)
   Genes: bcac:CGC64_12235

12. ATP:pyruvate, water phosphotransferase (rxn33266_c), EC 2.7.9.2
   H2O + ATP + Pyruvate → Phosphate + AMP + Phosphoenolpyruvate + 3 H+  (cytosol)
   Genes: tmt:Tmath_0195

13. Oxaloacetate Carboxy-Lyase (Pyruvate-Forming) (rxn00162_c), EC 1.1.1.38, 1.1.1.40, 4.1.1.112
   Oxaloacetate + H+ → CO2 + Pyruvate  (cytosol)
   Genes: bcac:CGC64_16725

Genes: bcac:CGC64_11675, pvr:PverR02_11565, sht:KO02_11535, mhw:ACT01_00525, bcac:CGC64_05675, rch:RUM_09930, bcac:CGC64_16140, bcac:CGC64_16725, bun:Bun01g_19980, bcac:CGC64_16165, bcac:CGC64_17690, bcac:CGC64_09565, bcac:CGC64_02635, bcac:CGC64_12235, bcac:CGC64_17040, tmt:Tmath_0195, aex:Astex_0115